Organism: Salmonella enterica subsp. enterica serovar Agona str. SL483
Category: Metabolite Pathway / Metabolic
Propagated by homology from SMP0000925

## Description
The biosynthesis of folic acid begins as a product of purine nucleotides de novo biosynthesis pathway. Purine nucleotides are involved in a reaction with water through a GTP cyclohydrolase 1 protein complex, resulting in a hydrogen ion, formic acid and 7,8-dihydroneopterin 3-triphosphate. The latter compound is dephosphorylated through a dihydroneopterin triphosphate pyrophosphohydrolase resulting in the release of a pyrophosphate, hydrogen ion and 7,8-dihydroneopterin 3-phosphate. The latter product reacts with water spontaneously resulting in the release of a phosphate and a 7,8 -dihydroneopterin. 7,8 -dihydroneopterin reacts with a dihydroneopterin aldolase, releasing a glycoaldehyde and 6-hydroxymethyl-7,9-dihydropterin. Continuing, 6-hydroxymethyl-7,9-dihydropterin is phosphorylated with a ATP-driven 6-hydroxymethyl-7,8-dihydropterin pyrophosphokinase resulting in a (2-amino-4-hydroxy-7,8-dihydropteridin-6-yl)methyl diphosphate. Chorismate is metabolized by reacting with L-glutamine through a 4-amino-4-deoxychorismate synthase resulting in L-glutamic acid and 4-amino-4-deoxychorismate. The latter product is then catalyzed via an aminodeoxychorismate lyase resulting in pyruvic acid, hydrogen ion and p-aminobenzoic acid. (2-amino-4-hydroxy-7,8-dihydropteridin-6-yl)methyl diphosphate and p-aminobenzoic acid react with the help of a dihydropteroate synthase resulting in pyrophosphate and 7,8-dihydropteroic acid. This compound then reacts with L-glutamic acid through an ATP driven bifunctional folylpolyglutamate synthease / dihydrofolate synthease resulting in a 7,8-dihydrofolate monoglutamate. 7,8-dihydrofolate monoglutamate is then reduced via a NADPH mediated dihydrofolate reductase resulting in a tetrahydrofate which will continue and become a metabolite of the folate pathway

Pathway: Folate Biosynthesis (SMP0431266)